One subsystem of Bacteroides_thetaiotaomicron_VPI-5482_SEED_model (mikacashman/CallingApp), a genome-scale metabolic model of Bacteroides thetaiotaomicron: 15 reactions and 9 genes.
The model file names no subsystems; reactions are grouped by the subsystem or pathway that their identifiers have in BiGG, VMH, KEGG or MetaCyc, so a group may be only a fragment of its pathway.

reaction | equation | compartment | EC | gene rule | PMID
Chorismate hydroxymutase | Chorismate ⇌ Isochorismate | cytosol_0 | 5.4.4.2, 5.4.99.6 | kb|g.436.peg.4214 or kb|g.436.peg.4214 | -
2-succinyl-5-enolpyruvyl-6-hydroxy-3-cyclohexene-1-carboxylate | Isochorismate + H+ + 2-Oxoglutarate → 2-Succinyl-5-enolpyruvyl-6-hydroxy-3-cyclohexene-1-carboxylate + CO2 | cytosol_0 | 2.2.1.9 | kb|g.436.peg.4355 | -
2-succinyl-6-hydroxy-2,4-cyclohexadiene-1-carboxylate synthase | 2-Succinyl-5-enolpyruvyl-6-hydroxy-3-cyclohexene-1-carboxylate → Pyruvate + SHCHC | cytosol_0 | 4.2.99.20 | unknown gene | -
1R 6R 6 hydroxy 2 succinylcyclohexa 2 4 diene 1 carboxylate hydrolyase 2 succinylbenzoate forming | SHCHC → H2O + Succinylbenzoate | cytosol_0 | 4.2.1.113 | unknown gene | -
O-Succinylbenzoate:CoA ligase (AMP-forming) | Succinylbenzoate + H+ + ATP + CoA → AMP + Succinylbenzoyl-CoA + PPi | cytosol_0 | 6.2.1.26 | kb|g.436.peg.4240 | -
rxn05024 | H+ + Succinylbenzoyl-CoA → H2O + 1,4-Dihydroxy-2-naphthoyl-CoA | cytosol_0 | 4.1.3.36 | kb|g.436.peg.4112 | -
L-Tyrosine:2-oxoglutarate aminotransferase | 2-Oxoglutarate + L-Tyrosine ⇌ p-hydroxyphenylpyruvate + L-Glutamate | cytosol_0 | 2.6.1.1, 2.6.1.5, 2.6.1.57 | kb|g.436.peg.3952 or (kb|g.436.peg.1568 and unknown gene) | -
rxn04673 | 1-4-Dihydroxy-2-naphthoate + Phytyl diphosphate → H+ + CO2 + PPi + Demethylphylloquinone | cytosol_0 | 2.5.1.- | kb|g.436.peg.1351 or kb|g.436.peg.1224 | -
rxn04674 | S-Adenosyl-L-methionine + Demethylphylloquinone → H+ + S-Adenosyl-homocysteine + Vitamin K1 | cytosol_0 | 2.1.1.163 | kb|g.436.peg.3554 | -
all trans octaprenyl diphosphate 4 hydroxybenzoate 3 octaprenyltransferase | Farnesylfarnesylgeraniol + 4-Hydroxybenzoate → PPi + 3-Octaprenyl-4-hydroxybenzoate + H+ | cytosol_0 | 2.5.1.-, 2.5.1.39 | unknown gene | -
3 octaprenyl 4 hydroxybenzoate carboxy lyase | H+ + 3-Octaprenyl-4-hydroxybenzoate → 2-Octaprenylphenol + CO2 | cytosol_0 | 4.1.1.- | unknown gene | -
S adenosyl L methionine 3 all trans octaprenylbenzene 1 2 diol 2 O methyltransferase | 2-Octaprenyl-6-hydroxyphenol + S-Adenosyl-L-methionine → 2-Octaprenyl-6-methoxyphenol + S-Adenosyl-homocysteine + H+ | cytosol_0 | 2.1.1.222 | unknown gene | -
rxn03397_c0 | S-Adenosyl-L-methionine + 2-Octaprenyl-6-methoxy-1,4-benzoquinone → 2-Octaprenyl-3-methyl-6-methoxy-1,4-benzoquinone + S-Adenosyl-homocysteine + H+ | cytosol_0 | 2.1.1.201 | unknown gene | -
2 Octaprenyl 3 methyl 6 methoxy 1 4 benzoquinone NADPH2 oxygen oxidoreductase | H+ + O2 + 2-Octaprenyl-3-methyl-6-methoxy-1,4-benzoquinone + NADPH → 2-Octaprenyl-3-methyl-5-hydroxy-6-methoxy-1,4-benzoquinone + H2O + NADP | cytosol_0 | 1.14.13.- | unknown gene | -
3-demethylubiquinone-9 3-o-methyltransferase | S-Adenosyl-L-methionine + 2-Octaprenyl-3-methyl-5-hydroxy-6-methoxy-1,4-benzoquinone → H+ + Ubiquinone-8 + S-Adenosyl-homocysteine | cytosol_0 | 2.1.1.64 | unknown gene | -

Subsystem: Ubiquinone and other terpenoid-quinone biosynthesis